Organism: Acetomicrobium hydrogeniformans
Category: Metabolite Pathway / Metabolic
Propagated by homology from SMP0001053

Reactions among these elements:
1. PG(18:1(9Z)/14:0) + PG(14:0/16:0) => Glycerol + CL(14:0/16:0/18:1(9Z)/14:0); catalyst: cardiolipin synthase
2. PA(14:0/16:0) + Hydrogen Ion + Cytidine triphosphate => Pyrophosphate + CDP-DG(14:0/16:0); catalyst: Phosphatidate cytidylyltransferase

Proteins:
Glycerol-3-phosphate dehydrogenase [NAD(P)+]; Phosphatidate cytidylyltransferase; Cardiolipin synthase; Uncharacterized protein; CDP-diacylglycerol--glycerol-3-phosphate 3-phosphatidyltransferase; RNA polymerase sigma factor; Phosphatidylglycerophosphatase A; Pyruvate dehydrogenase

Genes in the diagram:
gpsA, arcA, HMPREF1705_03505, HMPREF1705_03381, cls, HMPREF1705_03817, pgsA, GX397_04270, HMPREF1705_04224

Metabolites:
acyl-[acp] ; a holo-[acyl-carrier protein]; Carbon dioxide; CDP-DG(14:0/16:0); CDP-DG(18:1(9Z)/14:0); CL(14:0/16:0/18:1(9Z)/14:0); Coenzyme A; Cytidine monophosphate; Cytidine triphosphate; Dihydroxyacetone phosphate; Ethanolamine; Glycerol; Glycerol 3-phosphate; Hydrogen Ion; L-Serine; LysoPA(14:0/0:0); NADP; NADPH; PA(14:0/16:0); PE(14:0/16:0); PG(14:0/16:0); PG(18:1(9Z)/14:0); PGP(18:1(9Z)/14:0); Phosphate; PS(14:0/16:0); Pyrophosphate; Tetradecanoyl-CoA ; Water

Description:
Phospholipids are membrane components in E. coli. The major phospholipids of E. coli are phosphatidylethanolamine, phosphatidylglycerol, and cardiolipin. All phospholipids contain sn-glycerol-3-phosphate esterified with fatty acids at the sn-1 and sn-2 positions. The reaction starts from a glycerone phosphate (dihydroxyacetone phosphate) produced in glycolysis. The glycerone phosphate is transformed into an sn-glycerol 3-phosphate (glycerol 3 phosphate) by NADPH-driven glycerol-3-phosphate dehydrogenase. sn-Glycerol 3-phosphate is transformed to a 1-acyl-sn-glycerol 3-phosphate (lysophosphatidic acid). This can be achieved by an sn-glycerol-3-phosphate acyltransferase that interacts either with a long-chain acyl-CoA or with an acyl-[acp]. The 1-acyl-sn-glycerol 3-phosphate is transformed into a 1,2-diacyl-sn-glycerol 3-phosphate (phosphatidic acid) through a 1-acylglycerol-3-phosphate O-acyltransferase. This compound is then converted into a CPD-diacylglycerol through a CTP phosphatidate cytididyltransferase. CPD-diacylglycerol can be transformed either into an L-1-phosphatidylserine or an L-1-phosphatidylglycerol-phosphate through a phosphatidylserine synthase or a phosphatidylglycerophosphate synthase, respectively. The L-1-phosphatidylserine transforms into L-1-phosphatidylethanolamine through a phosphatidylserine decarboxylase. On the other hand, L-1-phosphatidylglycerol-phosphate gets transformed into an L-1-phosphatidyl-glycerol through a phosphatidylglycerophosphatase. These 2 products combine to produce a cardiolipin and an ethanolamine. The L-1 phosphatidyl-glycerol can also interact with cardiolipin synthase resulting in a glycerol and a cardiolipin.

Pathway: Phospholipid Biosynthesis CL(14:0/16:0/18:1(9Z)/14:0) (SMP0612478)